Reduced_model_CF_ZeLa_P4_Bio145 (LewisLabUCSD/iCHO3K): GLYCOLYSIS/GLUCONEOGENESIS
Organism: an organism or community that the file does not name
42 reactions and 88 genes.

1. alcohol dehydrogenase, reversible rxn (ethanol -> acetaldehyde)
   NAD+ + ethanol -> H+ + NADH + acetaldehyde  (cytosol)
   Genes: LOC100756617 or Adh7 or LOC100760081 or LOC100767061 or LOC100767633 or Adh5 or LOC100773005 or LOC100766767

2. aldehyde dehydrogenase (acetaldehyde, NAD), EC 1.2.1.3, 1.2.1.5
   h2o + NAD+ + acetaldehyde -> 2 H+ + NADH + acetate  (cytosol)
   Genes: LOC100755596 or LOC100757371 or Aldh3b2 or Aldh7a1 or LOC100757658 or Aldh9a1 or LOC100756470 or LOC100761706 or Aldh1a2 or Aldh1a3 or LOC100768367 or LOC100768654 or Aldh16a1

3. acetyl-CoA synthetase, EC 6.2.1.1
   atp c10h12n5o13p3 + acetate + CoA -> amp c10h12n5o7p + diphosphate + acetyl-coa  (cytosol)
   Genes: Acss2

4. aldehyde dehydrogenase (acetaldehyde, NADP), EC 1.2.1.-, 1.2.1.4, 1.2.1.5
   h2o + NADP+ + acetaldehyde -> 2 H+ + acetate + NADPH  (cytosol)
   Genes: Aldh1a2 or LOC100757371 or Aldh3b2 or LOC100756470 or Aldh16a1

5. alcohol dehydrogenase (ethanol, NADP), reversible reaction
   NADP+ + ethanol -> H+ + NADPH + acetaldehyde  (cytosol)
   Genes: Akr1a1

6. aldehyde dehydrogenase (acetylaldehyde, NAD), mitochondrial, EC 1.2.1.3, 1.2.1.5
   h2o + NAD+ + acetaldehyde -> 2 H+ + NADH + acetate  (mitochondrion)
   Genes: Aldh1b1 or Aldh2

7. catalase A, peroxisomal (ethanol), EC 1.11.1.6
   hydrogen peroxide + ethanol -> 2 h2o + acetaldehyde  (peroxisome)
   Genes: Cat

8. hexokinase (D-glucose:ATP), EC 2.7.1.1, 2.7.1.2
   atp c10h12n5o13p3 + d-glucose -> H+ + adp c10h12n5o10p2 + d-glucose 6-phosphate  (cytosol)
   Genes: Gck or Hk1 or Hk2 or Hk3 or Hkdc1

9. Alpha-D-Glucose 6-Phosphate Ketol-Isomerase
   beta-d-glucose-6-phosphate <-> d-glucose 6-phosphate  (cytosol)
   Genes: Gpi

10. glucose-6-phosphate isomerase, EC 5.3.1.9
   d-glucose 6-phosphate <-> d-fructose 6-phosphate  (cytosol)
   Genes: Gpi

11. Beta-D-Glucose 6-Phosphate Ketol-Isomerase
   beta-d-glucose-6-phosphate <-> d-fructose 6-phosphate  (cytosol)
   Genes: Gpi

12. phosphofructokinase, EC 2.7.1.11
   atp c10h12n5o13p3 + d-fructose 6-phosphate -> H+ + adp c10h12n5o10p2 + d-fructose 1,6-bisphosphate  (cytosol)
   Genes: Pfkp or Pfkl or Pfkm or (Pfkp and Pfkl) or (Pfkp and Pfkm) or (Pfkm and Pfkl)

13. fructose-bisphosphate aldolase, EC 4.1.2.13
   d-fructose 1,6-bisphosphate <-> dihydroxyacetone phosphate + glyceraldehyde 3-phosphate  (cytosol)
   Genes: Aldoa or Aldoc or Aldob or LOC100753853

14. triose-phosphate isomerase, EC 5.3.1.1
   dihydroxyacetone phosphate <-> glyceraldehyde 3-phosphate  (cytosol)
   Genes: Tpi1

15. glyceraldehyde-3-phosphate dehydrogenase, EC 1.2.1.12, 1.2.1.59
   NAD+ + phosphate + glyceraldehyde 3-phosphate <-> H+ + NADH + 3-phospho-d-glyceroyl phosphate  (cytosol)
   Genes: Gapdh or Gapdhs or LOC100759100

16. acylphosphatase, EC 3.6.1.7
   h2o + 3-phospho-d-glyceroyl phosphate -> H+ + phosphate + 3-phospho-d-glycerate  (cytosol)
   Genes: Acyp2 or Acyp1

17. phosphoglycerate kinase, EC 2.7.2.3
   atp c10h12n5o13p3 + 3-phospho-d-glycerate <-> adp c10h12n5o10p2 + 3-phospho-d-glyceroyl phosphate  (cytosol)
   Genes: Pgk1 or Pgk2 or LOC113836728

18. Diphosphoglyceromutase, EC 5.4.2.4
   3-phospho-d-glyceroyl phosphate <-> H+ + 2 3 disphospho d glycerate c3h3o10p2  (cytosol)
   Genes: Pgam1 or LOC100770062 or Pgam2 or Bpgm

19. 2,3-bisphosphoglycerate 3-phosphatase
   h2o + 2 3 disphospho d glycerate c3h3o10p2 -> phosphate + d-glycerate 2-phosphate  (cytosol)
   Genes: Minpp1

20. enolase, EC 4.2.1.11
   d-glycerate 2-phosphate <-> h2o + phosphoenolpyruvate  (cytosol)
   Genes: LOC100750346 or Eno3 or LOC100752856 or Eno2 or LOC100766078 or Eno4 or LOC113830659

21. pyruvate kinase, EC 2.7.1.40
   H+ + adp c10h12n5o10p2 + phosphoenolpyruvate -> atp c10h12n5o13p3 + pyruvate  (cytosol)
   Genes: Pklr or Pkm or LOC100774420

22. L-lactate dehydrogenase, EC 1.1.1.27
   NAD+ + (s)-lactate <-> H+ + NADH + pyruvate  (cytosol)
   Genes: Ldha or LOC100751672 or Ldhb or LOC100770821 or LOC100764142

23. GTP:pyruvate O2-phosphotransferase Purine metabolism EC:2.7.1.40
   H+ + gdp c10h12n5o11p2 + phosphoenolpyruvate -> pyruvate + gtp c10h12n5o14p3  (cytosol)
   Genes: Pklr or Pkm or LOC100774420

24. CTP:pyruvate O2-phosphotransferase EC:2.7.1.40
   H+ + phosphoenolpyruvate + cdp c9h12n3o11p2 -> pyruvate + ctp c9h12n3o14p3  (cytosol)
   Genes: Pklr or Pkm or LOC100774420

25. Pyruvate kinase(2)
   H+ + udp c9h11n2o12p2 + phosphoenolpyruvate -> pyruvate + Uridine 5'-triphosphate  (cytosol)
   Genes: Pklr or Pkm or LOC100774420

26. Pyruvate kinase (dATP), EC 2.7.1.40
   H+ + phosphoenolpyruvate + dadp c10h12n5o9p2 -> pyruvate + datp c10h12n5o12p3  (cytosol)
   Genes: Pklr or Pkm or LOC100774420

27. Glycolysis / Glyconeogenesis EC:2.7.1.1, EC 2.7.1.2
   d-glucose + datp c10h12n5o12p3 -> H+ + d-glucose 6-phosphate + dadp c10h12n5o9p2  (cytosol)
   Genes: Gck or Hk1 or Hk2 or Hk3 or Hkdc1

28. phosphoglucomutase, EC 5.4.2.2, 5.4.2.5, 5.4.2.8
   d-glucose 1-phosphate <-> d-glucose 6-phosphate  (cytosol)
   Genes: Pgm1 or Pgm2 or Pgm5

29. Pyruvate kinase (dGTP)
   H+ + phosphoenolpyruvate + dgdp c10h12n5o10p2 -> pyruvate + dgtp c10h12n5o13p3  (cytosol)
   Genes: Pklr or Pkm or LOC100774420

30. phosphoglycerate mutase, EC 5.4.2.1, 5.4.2.11, 5.4.2.12
   d-glycerate 2-phosphate <-> 3-phospho-d-glycerate  (cytosol)
   Genes: Pgam1 or LOC100770062 or Pgam2 or Bpgm

31. Diphosphoglycerate phosphatase
   h2o + 2 3 disphospho d glycerate c3h3o10p2 -> phosphate + 3-phospho-d-glycerate  (cytosol)
   Genes: Pgam1 or LOC100770062 or Pgam2 or Bpgm

32. Pyruvate dehydrogenase, EC 1.2.1, 1.2.1.51, 1.2.4.1
   pyruvate + CoA + NAD+ -> acetyl-coa + NADH + co2  (mitochondrion)
   Genes: Dlat and (Dld or LOC113833384) and Pdhx and (Pdha1 or LOC100772790) and Pdhb

33. Phosphoenolpyruvate carboxykinase (GTP), EC 4.1.1.32
   oxaloacetate + gtp c10h12n5o14p3 -> co2 + gdp c10h12n5o11p2 + phosphoenolpyruvate  (mitochondrion)
   Genes: Pck2 or Pck1

34. (S)-Lactate:NAD+ oxidoreductase Glycolysis / Gluconeogenesis / Pyruvate metabolism EC:1.1.1.27
   NAD+ + (s)-lactate <-> pyruvate + H+ + NADH  (peroxisome)
   Genes: Ldha or Ldhb or LOC100770821 or LOC100764142

35. glycerol-3-phosphate dehydrogenase (NAD), peroxisome, EC 1.1.1.8, 1.1.1.94
   NAD+ + glycerol 3-phosphate <-> H+ + NADH + dihydroxyacetone phosphate  (peroxisome)
   Genes: Gpd1 or LOC100768514 or Gpd1l

36. Glycolysis / Glyconeogenesis EC:2.7.1.1
   d-glucose + itp c10h11n4o14p3 -> H+ + d-glucose 6-phosphate + idp c10h11n4o11p2  (cytosol)
   Genes: Gck or Hk1 or Hk2 or Hk3 or Hkdc1

37. D-Glucose 1-Epimerase
   d-glucose <-> beta-d-glucose  (cytosol)
   Genes: Galm

38. Hexokinase (Beta D-glucose:ATP)
   atp c10h12n5o13p3 + beta-d-glucose -> H+ + adp c10h12n5o10p2 + beta-d-glucose-6-phosphate  (cytosol)
   Genes: Gck or Hk1 or Hk2 or Hk3 or Hkdc1

39. ADP:D-Glucose 6-Phosphotransferase
   adp c10h12n5o10p2 + beta-d-glucose -> amp c10h12n5o7p + H+ + beta-d-glucose-6-phosphate  (cytosol)
   Genes: Adpgk

40. ADP-dependent glucokinase
   adp c10h12n5o10p2 + d-glucose -> H+ + amp c10h12n5o7p + d-glucose 6-phosphate  (endoplasmic reticulum)
   Genes: Adpgk

41. glucose-6-phosphate phosphatase, edoplasmic reticular, EC 3.1.3.58, 3.1.3.9
   h2o + d-glucose 6-phosphate -> d-glucose + phosphate  (endoplasmic reticulum)
   Genes: G6pc2 or G6pc1 or G6pc3

42. Carbamoyl phosphate phosphotransferase, endoplasmic reticulum
   H+ + d-glucose + carbamoyl phosphate -> co2 + d-glucose 6-phosphate + ammonium  (endoplasmic reticulum)
   Genes: G6pc1 or G6pc2 or G6pc3

Genes: Minpp1, Acss2, Acyp2, Acyp1, Adpgk, LOC100756617, Adh7, LOC100760081, LOC100767061, LOC100767633, Adh5, LOC100773005, LOC100766767, Akr1a1, LOC100755596, LOC100757371, Aldh3b2, Aldh7a1, LOC100757658, Aldh9a1, LOC100756470, LOC100761706, Aldh1a2, Aldh1a3, LOC100768367, LOC100768654, Aldh16a1, Aldh1b1, Aldh2, Cat, G6pc1, G6pc2, G6pc3, Pgam1, LOC100770062, Pgam2, Bpgm, LOC100750346, Eno3, LOC100752856, Eno2, LOC100766078, Eno4, LOC113830659, Aldoa, Aldoc, Aldob, LOC100753853, Gapdh, Gapdhs, LOC100759100, Gck, Hk1, Hk2, Hk3, Hkdc1, Gpi, Ldha, LOC100751672, Ldhb, LOC100770821, LOC100764142, Dlat, Dld, LOC113833384, Pdhx, Pdha1, LOC100772790, Pdhb, Pck2, Pck1, Pfkp, Pfkl, Pfkm, Pgk1, Pgk2, LOC113836728, Pgm1, Pgm2, Pgm5, Pklr, Pkm, LOC100774420, Gpd1, LOC100768514, Gpd1l, Tpi1, Galm